AGORA2 Helicobacter pylori HLJHP271: Tryptophan metabolism
Organism: Helicobacter pylori HLJHP271
13 reactions and 20 genes.
Reactions are grouped by the subsystem they have in other AGORA2 strains.

1. Acetyl Coenzyme A C-Acetyltransferase (ACACT1r), EC 2.3.1.9
   2 Acetyl-CoA <=> Acetoacetyl-CoA + Coenzyme A  (cytoplasm)
   Genes: B443_RS0101600 or WP_017282482.1 or B443_RS0101600

2. 2-Aminomuconate Reductase (AMCOXO), EC 1.5.1.-
   2-aminomuconate(2-) + Water + proton + Nicotinamide adenine dinucleotide phosphate - reduced => 2-oxoadipate(2-) + Nicotinamide adenine dinucleotide phosphate + Ammonium  (cytoplasm)
   Genes: WP_017282950.1

3. anthranilate synthase (ANS), EC 4.1.3.27
   chorismate + L-glutamine => anthranilate + L-glutamate + proton + Pyruvate  (cytoplasm)
   Genes: 1214222.3.1530_2.peg or 1214222.3.1531_1.peg

4. anthranilate phosphoribosyltransferase (ANPRT), EC 2.4.2.18
   anthranilate + 5-Phospho-alpha-D-ribose 1-diphosphate => Diphosphate + N-(5-Phospho-D-ribosyl)anthranilate  (cytoplasm)
   Genes: 1214222.3.1529_5.peg

5. phosphoribosylanthranilate isomerase (PRAI), EC 5.3.1.24
   N-(5-Phospho-D-ribosyl)anthranilate <=> 1-(2-Carboxyphenylamino)-1-deoxy-D-ribulose 5-phosphate  (cytoplasm)
   Genes: 1214222.3.1528_9_6.peg

6. indole-3-glycerol-phosphate synthase (IGPS), EC 4.1.1.48
   1-(2-Carboxyphenylamino)-1-deoxy-D-ribulose 5-phosphate + proton => C-(3-Indolyl)-glycerol 3-phosphate + Carbon dioxide + Water  (cytoplasm)
   Genes: 1214222.3.1528_9_6.peg

7. tryptophan synthase (indoleglycerol phosphate) (TRPS1), EC 4.2.1.20
   C-(3-Indolyl)-glycerol 3-phosphate + L-serine => Glyceraldehyde 3-phosphate + Water + L-tryptophan  (cytoplasm)
   Genes: 1214222.3.1526_10.peg or 1214222.3.1527_11.peg

8. (1S,2R)-1-C-(indol-3-yl)glycerol 3-phosphate (TRPS3r), EC 4.2.1.20
   C-(3-Indolyl)-glycerol 3-phosphate <=> Glyceraldehyde 3-phosphate + Indole  (cytoplasm)
   Genes: (B443_RS0107715 and B443_RS0107710) or B443_RS0104175

9. tryptophan synthase (indole) (TRPS2), EC 4.2.1.122, 4.2.1.20
   Indole + L-serine => Water + L-tryptophan  (cytoplasm)
   Genes: (B443_RS0107710 and B443_RS0107715) or B443_RS0104175

10. anthranilate synthase 2 (ANS2), EC 4.1.3.27
   chorismate + Ammonium => anthranilate + Water + proton + Pyruvate  (cytoplasm)
   Genes: B443_RS0107735 and B443_RS0107730

11. 5-(2-Formylethyl)-4,6-dihydroxypicolinate: NADP+ Oxidoreductase (FEDHPNTOR)
   5-(beta-Formylethyl)-4,6-dihydroxypicolinate + Water + Nicotinamide adenine dinucleotide phosphate <=> 5-(beta-Carboxyethyl)-4,6-dihydroxypicolinate + 2 proton + Nicotinamide adenine dinucleotide phosphate - reduced  (cytoplasm)
   Genes: WP_017283294.1 or B443_RS0107235

12. 5-(2-Formylethyl)-4,6-dihydroxypicolinate: NAD+ Oxidoreductase (FEDHPOR)
   5-(beta-Formylethyl)-4,6-dihydroxypicolinate + Water + Nicotinamide adenine dinucleotide <=> 5-(beta-Carboxyethyl)-4,6-dihydroxypicolinate + 2 proton + Nicotinamide adenine dinucleotide - reduced  (cytoplasm)
   Genes: B443_RS0107235 or WP_017283294.1

13. Catalase (HMR_4227), EC 1.11.1.6
   2 3-hydroxyanthranilate + 4 O2 => Cinnavalininate + 2 Hydrogen peroxide + 4 proton + 2 superoxide  (cytoplasm)
   Genes: WP_017282636.1 or B443_RS0102620 or WP_017280256.1 or B443_RS0100625